Streptomycin biosynthesis - Tardiphaga sp. vice154
KEGG pathway tarv00521
Organism: Tardiphaga sp. vice154 (Prokaryotes > Bacteria > Alphaproteobacteria > Tardiphaga)
The steps and any description are KEGG's general ones. This genome's genes are matched to them by orthology.
Only part of this genome's gene assignments is listed here.
Class: Metabolism > Biosynthesis of other secondary metabolites

[dTDP-L-Rha biosynthesis, Glc-1P => dTDP-L-Rha (module M00793, complete in this genome)]
(1) D-Glucose 1-phosphate => dTDP-glucose. Reaction R02328.
(2) dTDP-glucose => dTDP-4-oxo-6-deoxy-D-glucose. dTDP-glucose <=> dTDP-4-oxo-6-deoxy-D-glucose + H2O (R06513, EC 4.2.1.46). Catalysed by dTDP-glucose 4,6-dehydratase: rfbB (FIU28_16730), rfbB (FIU28_19055).
(3) dTDP-4-oxo-6-deoxy-D-glucose => dTDP-4-dehydro-beta-L-rhamnose. Reaction R06514.
(4) dTDP-4-dehydro-beta-L-rhamnose => dTDP-L-rhamnose. dTDP-L-rhamnose + NADP+ <=> dTDP-4-dehydro-beta-L-rhamnose + NADPH + H+ (R02777, EC 1.1.1.133). Catalysed by dTDP-4-dehydrorhamnose reductase: rfbD (FIU28_16740), rfbD (FIU28_19050).

[Further reactions]
* D-Glucose => D-Glucose 6-phosphate. ATP + D-Glucose <=> ADP + D-Glucose 6-phosphate (R00299, EC 2.7.1.2). Catalysed by glucokinase: glk (FIU28_00505).

[Modules complete in this genome]
* dTDP-L-Rha biosynthesis, Glc-1P => dTDP-L-Rha (M00793)
